# Biosynthesis of cofactors - Sandaracinus amylolyticus (part 1 of 2)
KEGG pathway samy01240
Organism: Sandaracinus amylolyticus (Prokaryotes > Bacteria > Myxococcota > Sandaracinus)
Projected from a reference pathway through KEGG orthologs, so not all of it need apply to this organism.
Class: Pathway map

[Riboflavin biosynthesis, plants and bacteria, GTP => riboflavin/FMN/FAD (module M00125, complete in this genome)]
1. GTP => 2,5-Diamino-6-(5-phospho-D-ribosylamino)pyrimidin-4(3H)-one. GTP + 4 H2O <=> Formate + 2,5-Diamino-6-(5-phospho-D-ribosylamino)pyrimidin-4(3H)-one + 2 Orthophosphate (R00425, EC 3.5.4.25). Catalysed by GTP cyclohydrolase II: DB32_007823; 3,4-dihydroxy 2-butanone 4-phosphate synthase / GTP cyclohydrolase II: DB32_004082.
2. 2,5-Diamino-6-(5-phospho-D-ribosylamino)pyrimidin-4(3H)-one => 5-Amino-6-(5'-phosphoribosylamino)uracil. 2,5-Diamino-6-(5-phospho-D-ribosylamino)pyrimidin-4(3H)-one + H2O <=> 5-Amino-6-(5'-phosphoribosylamino)uracil + Ammonia (R03459, EC 3.5.4.26). Catalysed by diaminohydroxyphosphoribosylaminopyrimidine deaminase / 5-amino-6-(5-phosphoribosylamino)uracil reductase: DB32_004084, DB32_006263.
3. 5-Amino-6-(5'-phosphoribosylamino)uracil => 5-Amino-6-(5'-phospho-D-ribitylamino)uracil. 5-Amino-6-(5'-phospho-D-ribitylamino)uracil + NADP+ <=> 5-Amino-6-(5'-phosphoribosylamino)uracil + NADPH + H+ (R03458, EC 1.1.1.193). Catalysed by diaminohydroxyphosphoribosylaminopyrimidine deaminase / 5-amino-6-(5-phosphoribosylamino)uracil reductase: DB32_004084, DB32_006263.
4. 5-Amino-6-(5'-phospho-D-ribitylamino)uracil => 5-Amino-6-(1-D-ribitylamino)uracil. 5-Amino-6-(5'-phospho-D-ribitylamino)uracil + H2O <=> 5-Amino-6-(1-D-ribitylamino)uracil + Orthophosphate (R07280, EC 3.1.3.104). Catalysed by FMN hydrolase / 5-amino-6-(5-phospho-D-ribitylamino)uracil phosphatase: DB32_001856.
5. New starting compound: D-Ribulose 5-phosphate => L-3,4-Dihydroxybutan-2-one 4-phosphate. D-Ribulose 5-phosphate <=> L-3,4-Dihydroxybutan-2-one 4-phosphate + Formate (R07281, EC 4.1.99.12). Catalysed by 3,4-dihydroxy 2-butanone 4-phosphate synthase / GTP cyclohydrolase II: DB32_004082.
6. 5-Amino-6-(1-D-ribitylamino)uracil + L-3,4-Dihydroxybutan-2-one 4-phosphate => 6,7-Dimethyl-8-(D-ribityl)lumazine. 5-Amino-6-(1-D-ribitylamino)uracil + L-3,4-Dihydroxybutan-2-one 4-phosphate <=> 6,7-Dimethyl-8-(D-ribityl)lumazine + 2 H2O + Orthophosphate (R04457, EC 2.5.1.78). Catalysed by 6,7-dimethyl-8-ribityllumazine synthase: DB32_004081.
7. 6,7-Dimethyl-8-(D-ribityl)lumazine => Riboflavin. 2 6,7-Dimethyl-8-(D-ribityl)lumazine <=> Riboflavin + 5-Amino-6-(1-D-ribitylamino)uracil (R00066, EC 2.5.1.9). Catalysed by riboflavin synthase: DB32_004083.
8. Riboflavin => FMN. ATP + Riboflavin <=> ADP + FMN (R00549, EC 2.7.1.26). Catalysed by riboflavin kinase / FMN adenylyltransferase: DB32_000449.
9. FMN => FAD. ATP + FMN <=> Diphosphate + FAD (R00161, EC 2.7.7.2). Catalysed by riboflavin kinase / FMN adenylyltransferase: DB32_000449.

[Pyrimidine ribonucleotide biosynthesis, UMP => UDP/UTP,CDP/CTP (module M00052, complete in this genome)]
1. UMP <=> UDP. ATP + UMP <=> ADP + UDP (R00158, EC 2.7.4.22). Catalysed by uridylate kinase: DB32_003290.
2. UDP <=> UTP. ATP + UDP <=> ADP + UTP (R00156, EC 2.7.4.6). Catalysed by nucleoside-diphosphate kinase: DB32_003682.
3. UTP => CTP. ATP + UTP + Ammonia <=> ADP + Orthophosphate + CTP (R00571, EC 6.3.4.2). Catalysed by CTP synthase: DB32_002906. Alternatively: ATP + UTP + L-Glutamine + H2O <=> ADP + Orthophosphate + CTP + L-Glutamate (R00573, EC 6.3.4.2). Catalysed by CTP synthase: DB32_002906.
4. CTP <=> CDP. ATP + CDP <=> ADP + CTP (R00570, EC 2.7.4.6). Catalysed by nucleoside-diphosphate kinase: DB32_003682.

[NAD biosynthesis, aspartate => quinolinate => NAD (module M00115, complete in this genome)]
1. L-Aspartate => Iminoaspartate. L-Aspartate + Oxygen <=> Iminoaspartate + Hydrogen peroxide (R00481, EC 1.4.3.16). Catalysed by L-aspartate oxidase: DB32_008528.
2. Iminoaspartate => Quinolinate. Quinolinate + 2 H2O + Orthophosphate <=> Iminoaspartate + Glycerone phosphate (R04292, EC 2.5.1.72). Catalysed by quinolinate synthase: DB32_002660.
3. Quinolinate => Nicotinate D-ribonucleotide. Nicotinate D-ribonucleotide + Diphosphate + CO2 <=> Quinolinate + 5-Phospho-alpha-D-ribose 1-diphosphate (R03348, EC 2.4.2.19). Catalysed by nicotinate-nucleotide pyrophosphorylase (carboxylating): DB32_003329.
4. Nicotinate D-ribonucleotide => Deamino-NAD+. ATP + Nicotinate D-ribonucleotide <=> Diphosphate + Deamino-NAD+ (R03005, EC 2.7.7.18). Catalysed by nicotinate-nucleotide adenylyltransferase: DB32_005360.
5. Deamino-NAD+ => NAD+. ATP + Deamino-NAD+ + L-Glutamine + H2O <=> AMP + Diphosphate + NAD+ + L-Glutamate (R00257, EC 6.3.5.1). Catalysed by NAD+ synthase (glutamine-hydrolysing): DB32_007136.

[Pantothenate biosynthesis, valine/L-aspartate => pantothenate (module M00119, complete in this genome)]
1. L-Valine <=> 3-Methyl-2-oxobutanoic acid. L-Valine + 2-Oxoglutarate <=> 3-Methyl-2-oxobutanoic acid + L-Glutamate (R01214, EC 2.6.1.42). Catalysed by branched-chain amino acid aminotransferase: DB32_004039, DB32_004546, DB32_006067.
2. 3-Methyl-2-oxobutanoic acid => 2-Dehydropantoate. 5,10-Methylenetetrahydrofolate + 3-Methyl-2-oxobutanoic acid + H2O <=> Tetrahydrofolate + 2-Dehydropantoate (R01226, EC 2.1.2.11). Catalysed by 3-methyl-2-oxobutanoate hydroxymethyltransferase: DB32_007919.
3. 2-Dehydropantoate => (R)-Pantoate. (R)-Pantoate + NADP+ <=> 2-Dehydropantoate + NADPH + H+ (R02472, EC 1.1.1.169). Catalysed by 2-dehydropantoate 2-reductase: DB32_004606.
4. New starting compound: L-Aspartate => beta-Alanine. L-Aspartate <=> beta-Alanine + CO2 (R00489, EC 4.1.1.11). Catalysed by aspartate 1-decarboxylase: DB32_005832.
5. (R)-Pantoate + beta-Alanine => Pantothenate. ATP + (R)-Pantoate + beta-Alanine <=> AMP + Diphosphate + Pantothenate (R02473, EC 6.3.2.1). Catalysed by pantoate--beta-alanine ligase: DB32_007918.

[Coenzyme A biosynthesis, pantothenate => CoA (module M00120, complete in this genome)]
1. Pantothenate => D-4'-Phosphopantothenate. ATP + Pantothenate <=> ADP + D-4'-Phosphopantothenate (R03018, EC 2.7.1.33). Catalysed by type III pantothenate kinase: DB32_006522.
2. D-4'-Phosphopantothenate => (R)-4'-Phosphopantothenoyl-L-cysteine. CTP + D-4'-Phosphopantothenate + L-Cysteine <=> CMP + Diphosphate + (R)-4'-Phosphopantothenoyl-L-cysteine (R04231, EC 6.3.2.5). Catalysed by phosphopantothenoylcysteine decarboxylase / phosphopantothenate---cysteine ligase: DB32_004252.
3. (R)-4'-Phosphopantothenoyl-L-cysteine => Pantetheine 4'-phosphate. (R)-4'-Phosphopantothenoyl-L-cysteine <=> Pantetheine 4'-phosphate + CO2 (R03269, EC 4.1.1.36). Catalysed by phosphopantothenoylcysteine decarboxylase / phosphopantothenate---cysteine ligase: DB32_004252.
4. Pantetheine 4'-phosphate => Dephospho-CoA. ATP + Pantetheine 4'-phosphate <=> Diphosphate + Dephospho-CoA (R03035, EC 2.7.7.3). Catalysed by pantetheine-phosphate adenylyltransferase: DB32_000965, DB32_004421.
5. Dephospho-CoA => CoA. ATP + Dephospho-CoA <=> ADP + CoA (R00130, EC 2.7.1.24). Catalysed by dephospho-CoA kinase: DB32_007408.

[Biotin biosynthesis, pimeloyl-ACP/CoA => biotin (module M00123, complete in this genome)]
1. Pimeloyl-[acyl-carrier protein] => 8-Amino-7-oxononanoate. Pimeloyl-[acyl-carrier protein] + L-Alanine <=> 8-Amino-7-oxononanoate + Acyl-carrier protein + CO2 (R10124, EC 2.3.1.47). Catalysed by 8-amino-7-oxononanoate synthase: DB32_008598.
2. New starting compound: Pimeloyl-CoA => 8-Amino-7-oxononanoate. Pimeloyl-CoA + L-Alanine <=> 8-Amino-7-oxononanoate + CoA + CO2 (R03210, EC 2.3.1.47). Catalysed by 8-amino-7-oxononanoate synthase: DB32_008598.
3. 8-Amino-7-oxononanoate => 7,8-Diaminononanoate. S-Adenosyl-L-methionine + 8-Amino-7-oxononanoate <=> S-Adenosyl-4-methylthio-2-oxobutanoate + 7,8-Diaminononanoate (R03231, EC 2.6.1.62). Catalysed by adenosylmethionine---8-amino-7-oxononanoate aminotransferase: DB32_007542.
4. 7,8-Diaminononanoate => Dethiobiotin. ATP + 7,8-Diaminononanoate + CO2 <=> ADP + Orthophosphate + Dethiobiotin (R03182, EC 6.3.3.3). Catalysed by dethiobiotin synthetase: DB32_008597.
5. Dethiobiotin => Biotin. Dethiobiotin + Sulfur donor + 2 S-Adenosyl-L-methionine + 2 e- + 2 H+ <=> Biotin + 2 L-Methionine + 2 5'-Deoxyadenosine (R01078, EC 2.8.1.6). Catalysed by biotin synthase: DB32_007855.

[Molybdenum cofactor biosynthesis, GTP => molybdenum cofactor (module M00880, complete in this genome)]
1. GTP => (8S)-3',8-Cyclo-7,8-dihydroguanosine 5'-triphosphate. GTP + S-Adenosyl-L-methionine + Reduced acceptor <=> (8S)-3',8-Cyclo-7,8-dihydroguanosine 5'-triphosphate + 5'-Deoxyadenosine + L-Methionine + Acceptor (R09394, EC 4.1.99.22). Catalysed by GTP 3',8-cyclase: DB32_004803.
2. (8S)-3',8-Cyclo-7,8-dihydroguanosine 5'-triphosphate => Precursor Z. (8S)-3',8-Cyclo-7,8-dihydroguanosine 5'-triphosphate + H2O <=> Precursor Z + Diphosphate (R11372, EC 4.6.1.17). Catalysed by cyclic pyranopterin monophosphate synthase: DB32_007811.
3. Precursor Z => Molybdopterin. Precursor Z + 2 Thiocarboxy-[sulfur-carrier protein] <=> Molybdopterin + 2 Sulfur-carrier protein (R09395, EC 2.8.1.12). Catalysed by molybdopterin synthase catalytic subunit: DB32_007625.
4. Molybdopterin => Adenylated molybdopterin. ATP + Molybdopterin <=> Diphosphate + Adenylated molybdopterin (R09726, EC 2.7.7.75). Catalysed by molybdopterin adenylyltransferase: DB32_005452.
5. Adenylated molybdopterin => Molybdoenzyme molybdenum cofactor. Adenylated molybdopterin + Molybdate <=> Molybdoenzyme molybdenum cofactor + AMP + H2O (R09735, EC 2.10.1.1). Catalysed by molybdopterin molybdotransferase: DB32_003494.

[Adenine ribonucleotide biosynthesis, IMP => ADP,ATP (module M00049, complete in this genome)]
1. IMP => N6-(1,2-Dicarboxyethyl)-AMP. GTP + IMP + L-Aspartate <=> GDP + Orthophosphate + N6-(1,2-Dicarboxyethyl)-AMP (R01135, EC 6.3.4.4). Catalysed by adenylosuccinate synthase: DB32_003595.
2. N6-(1,2-Dicarboxyethyl)-AMP => AMP. N6-(1,2-Dicarboxyethyl)-AMP <=> Fumarate + AMP (R01083, EC 4.3.2.2). Catalysed by adenylosuccinate lyase: DB32_002670.
3. AMP => ADP. ATP + AMP <=> 2 ADP (R00127, EC 2.7.4.3). Catalysed by adenylate kinase: DB32_007771.
4. ADP => ATP. ATP + NDP <=> ADP + Nucleoside triphosphate (R00331, EC 2.7.4.6). Catalysed by nucleoside-diphosphate kinase: DB32_003682.

[C1-unit interconversion, prokaryotes (module M00140, complete in this genome)]
1. Tetrahydrofolate => 5,10-Methylenetetrahydrofolate. 5,10-Methylenetetrahydrofolate + Glycine + H2O <=> Tetrahydrofolate + L-Serine (R00945, EC 2.1.2.1). Catalysed by glycine hydroxymethyltransferase: DB32_004249.
2. 5,10-Methylenetetrahydrofolate <=> 5,10-Methenyltetrahydrofolate. 5,10-Methylenetetrahydrofolate + NADP+ <=> 5,10-Methenyltetrahydrofolate + NADPH (R01220, EC 1.5.1.5). Catalysed by methylenetetrahydrofolate dehydrogenase (NADP+) / methenyltetrahydrofolate cyclohydrolase: DB32_003729.
3. 5,10-Methenyltetrahydrofolate <=> 10-Formyltetrahydrofolate. 5,10-Methenyltetrahydrofolate + H2O <=> 10-Formyltetrahydrofolate + H+ (R01655, EC 3.5.4.9). Catalysed by methylenetetrahydrofolate dehydrogenase (NADP+) / methenyltetrahydrofolate cyclohydrolase: DB32_003729.
4. 10-Formyltetrahydrofolate => Tetrahydrofolate. Tetrahydrofolate + Formate + ATP <=> ADP + Orthophosphate + 10-Formyltetrahydrofolate (R00943, EC 6.3.4.3). Catalysed by formate--tetrahydrofolate ligase: DB32_005249.

[Lipoic acid biosynthesis, plants and bacteria, octanoyl-ACP => dihydrolipoyl-E2/H (module M00881, complete in this genome)]
1. Octanoyl-[acp] => [Lipoyl-carrier protein E2]-N6-octanoyl-L-lysine. Octanoyl-[acp] + Lipoyl-carrier protein E2 <=> [Lipoyl-carrier protein E2]-N6-octanoyl-L-lysine + Acyl-carrier protein (R12427, EC 2.3.1.181). Catalysed by lipoyl(octanoyl) transferase: DB32_005888.
2. [Lipoyl-carrier protein E2]-N6-octanoyl-L-lysine => Enzyme N6-(dihydrolipoyl)lysine. [Lipoyl-carrier protein E2]-N6-octanoyl-L-lysine + [Fe-S] cluster scaffold protein carrying a [4Fe-4S]2+ cluster + 2 S-Adenosyl-L-methionine + 2 Reduced [2Fe-2S] ferredoxin + 8 H+ <=> Enzyme N6-(dihydrolipoyl)lysine + [Fe-S] cluster scaffold protein + 2 Hydrogen sulfide + 4 Fe2+ + 2 L-Methionine + 2 5'-Deoxyadenosine + 2 Oxidized [2Fe-2S] ferredoxin (R12423, EC 2.8.1.8). Catalysed by lipoyl synthase: DB32_000888.
3. From the substrate of step 1: Octanoyl-[acp] => [Glycine cleavage system H]-N6-octanoyl-L-lysine. Octanoyl-[acp] + Glycine cleavage system H <=> [Glycine cleavage system H]-N6-octanoyl-L-lysine + Acyl-carrier protein (R12428, EC 2.3.1.181). Catalysed by lipoyl(octanoyl) transferase: DB32_005888.
4. [Glycine cleavage system H]-N6-octanoyl-L-lysine => Dihydrolipoylprotein. [Glycine cleavage system H]-N6-octanoyl-L-lysine + [Fe-S] cluster scaffold protein carrying a [4Fe-4S]2+ cluster + 2 S-Adenosyl-L-methionine + 2 Reduced [2Fe-2S] ferredoxin + 8 H+ <=> Dihydrolipoylprotein + [Fe-S] cluster scaffold protein + 2 Hydrogen sulfide + 4 Fe2+ + 2 L-Methionine + 2 5'-Deoxyadenosine + 2 Oxidized [2Fe-2S] ferredoxin (R12424, EC 2.8.1.8). Catalysed by lipoyl synthase: DB32_000888.

[Glutathione biosynthesis, glutamate => glutathione (module M00118, complete in this genome)]
1. L-Glutamate => gamma-L-Glutamyl-L-cysteine. ATP + L-Glutamate + L-Cysteine <=> ADP + Orthophosphate + gamma-L-Glutamyl-L-cysteine (R00894, EC 6.3.2.2). Catalysed by glutamate---cysteine ligase: DB32_005260.
2. gamma-L-Glutamyl-L-cysteine => Glutathione. ATP + gamma-L-Glutamyl-L-cysteine + Glycine <=> ADP + Orthophosphate + Glutathione (R00497, EC 6.3.2.3). Catalysed by glutathione synthase: DB32_008485.

[Heme biosynthesis, plants and bacteria, glutamate => heme (module M00121, partly present)]
1. L-Glutamate => L-Glutamyl-tRNA(Glu). tRNA(Glu) + L-Glutamate + ATP <=> L-Glutamyl-tRNA(Glu) + Diphosphate + AMP (R05578, EC 6.1.1.17). Catalysed by glutamyl-tRNA synthetase: DB32_000470, DB32_001908.
2. L-Glutamyl-tRNA(Glu) => (S)-4-Amino-5-oxopentanoate. L-Glutamyl-tRNA(Glu) + NADPH + H+ <=> (S)-4-Amino-5-oxopentanoate + tRNA(Glu) + NADP+ (R04109, EC 1.2.1.70). Catalysed by glutamyl-tRNA reductase: DB32_006180.
3. (S)-4-Amino-5-oxopentanoate => 5-Aminolevulinate. 5-Aminolevulinate <=> (S)-4-Amino-5-oxopentanoate (R02272, EC 5.4.3.8). Catalysed by glutamate-1-semialdehyde 2,1-aminomutase: DB32_004470.
4. 5-Aminolevulinate => Porphobilinogen. 2 5-Aminolevulinate <=> Porphobilinogen + 2 H2O (R00036, EC 4.2.1.24). Catalysed by porphobilinogen synthase: DB32_004494.
5. Porphobilinogen => Hydroxymethylbilane. 4 Porphobilinogen + H2O <=> Hydroxymethylbilane + 4 Ammonia (R00084, EC 2.5.1.61). Catalysed by hydroxymethylbilane synthase: DB32_006177.
6. Hydroxymethylbilane => Uroporphyrinogen III. Hydroxymethylbilane <=> Uroporphyrinogen III + H2O (R03165, EC 4.2.1.75). Catalysed by uroporphyrinogen III methyltransferase / synthase: DB32_004014.
7. Uroporphyrinogen III => Coproporphyrinogen III. Uroporphyrinogen III <=> Coproporphyrinogen III + 4 CO2 (R03197, EC 4.1.1.37). Catalysed by uroporphyrinogen decarboxylase: DB32_002929.
8. Coproporphyrinogen III => Protoporphyrinogen IX. Reaction R03220 or R06895. No gene is listed for this step.
9. Protoporphyrinogen IX => Protoporphyrin. Protoporphyrinogen IX + 3 Oxygen <=> Protoporphyrin + 3 Hydrogen peroxide (R03222, EC 1.3.3.4). Catalysed by protoporphyrinogen/coproporphyrinogen III oxidase: DB32_002930. Alternatively: Protoporphyrinogen IX + 3 Acceptor <=> Protoporphyrin + 3 Reduced acceptor (R12605, EC 1.3.99.-). Catalysed by protoporphyrinogen IX oxidase: DB32_004715.
10. Protoporphyrin => Heme. Protoporphyrin + Fe2+ <=> Heme + 2 H+ (R00310, EC 4.98.1.1). Catalysed by protoporphyrin/coproporphyrin ferrochelatase: DB32_002538.

[Menaquinone biosynthesis, chorismate (+ polyprenyl-PP) => menaquinol (module M00116, partly present)]
1. Chorismate <=> Isochorismate (R01717, EC 5.4.4.2). Catalysed by menaquinone-specific isochorismate synthase: DB32_008590.
2. Isochorismate => 2-Succinyl-5-enolpyruvyl-6-hydroxy-3-cyclohexene-1-carboxylate. Isochorismate + 2-Oxoglutarate <=> 2-Succinyl-5-enolpyruvyl-6-hydroxy-3-cyclohexene-1-carboxylate + CO2 (R08165, EC 2.2.1.9). Catalysed by 2-succinyl-5-enolpyruvyl-6-hydroxy-3-cyclohexene-1-carboxylate synthase: DB32_008589.
3. 2-Succinyl-5-enolpyruvyl-6-hydroxy-3-cyclohexene-1-carboxylate => (1R,6R)-6-Hydroxy-2-succinylcyclohexa-2,4-diene-1-carboxylate. 2-Succinyl-5-enolpyruvyl-6-hydroxy-3-cyclohexene-1-carboxylate <=> (1R,6R)-6-Hydroxy-2-succinylcyclohexa-2,4-diene-1-carboxylate + Pyruvate (R08166, EC 4.2.99.20). Catalysed by 2-succinyl-6-hydroxy-2,4-cyclohexadiene-1-carboxylate synthase: DB32_008588.
4. (1R,6R)-6-Hydroxy-2-succinylcyclohexa-2,4-diene-1-carboxylate => 2-Succinylbenzoate. Reaction R04031. No gene is listed for this step.
5. 2-Succinylbenzoate => 2-Succinylbenzoyl-CoA. ATP + 2-Succinylbenzoate + CoA <=> AMP + Diphosphate + 2-Succinylbenzoyl-CoA (R04030, EC 6.2.1.26). Catalysed by o-succinylbenzoate---CoA ligase: DB32_008585.
6. 2-Succinylbenzoyl-CoA => 1,4-Dihydroxy-2-naphthoyl-CoA. 2-Succinylbenzoyl-CoA <=> 1,4-Dihydroxy-2-naphthoyl-CoA + H2O (R07263, EC 4.1.3.36). Catalysed by naphthoate synthase: DB32_001291.
7. 1,4-Dihydroxy-2-naphthoyl-CoA => 1,4-Dihydroxy-2-naphthoate. 1,4-Dihydroxy-2-naphthoyl-CoA + H2O <=> 1,4-Dihydroxy-2-naphthoate + CoA (R07262, EC 3.1.2.28). Catalysed by 1,4-dihydroxy-2-naphthoyl-CoA hydrolase: DB32_008155.
8. 1,4-Dihydroxy-2-naphthoate + all-trans-Polyprenyl diphosphate => Demethylmenaquinol. all-trans-Polyprenyl diphosphate + 1,4-Dihydroxy-2-naphthoate <=> Demethylmenaquinol + Diphosphate + CO2 (R10757, EC 2.5.1.74). Catalysed by 1,4-dihydroxy-2-naphthoate polyprenyltransferase: DB32_008587.
9. Demethylmenaquinol => Menaquinol. Demethylmenaquinol + S-Adenosyl-L-methionine <=> Menaquinol + S-Adenosyl-L-homocysteine (R09736, EC 2.1.1.163). Catalysed by demethylmenaquinone methyltransferase / 2-methoxy-6-polyprenyl-1,4-benzoquinol methylase: DB32_008591.

[Heme biosynthesis, bacteria, glutamyl-tRNA => coproporphyrin III => heme (module M00926, partly present)]
1. L-Glutamyl-tRNA(Glu) => (S)-4-Amino-5-oxopentanoate. Reaction R04109 (DB32_006180), as in step 2 of module M00121.
2. (S)-4-Amino-5-oxopentanoate => 5-Aminolevulinate. Reaction R02272 (DB32_004470), as in step 3 of module M00121.
3. 5-Aminolevulinate => Porphobilinogen. Reaction R00036 (DB32_004494), as in step 4 of module M00121.
4. Porphobilinogen => Hydroxymethylbilane. Reaction R00084 (DB32_006177), as in step 5 of module M00121.
5. Hydroxymethylbilane => Uroporphyrinogen III. Reaction R03165 (DB32_004014), as in step 6 of module M00121.
6. Uroporphyrinogen III => Coproporphyrinogen III. Reaction R03197 (DB32_002929), as in step 7 of module M00121.
7. Coproporphyrinogen III => Coproporphyrin III. Coproporphyrinogen III + 3 Oxygen <=> Coproporphyrin III + 3 Hydrogen peroxide (R04178, EC 1.3.3.15). Catalysed by protoporphyrinogen/coproporphyrinogen III oxidase: DB32_002930.
8. Coproporphyrin III => Fe-coproporphyrin III. Fe-coproporphyrin III + 2 H+ <=> Coproporphyrin III + Fe2+ (R11329, EC 4.99.1.9). Catalysed by protoporphyrin/coproporphyrin ferrochelatase: DB32_002538.
9. Fe-coproporphyrin III => Heme. Reaction R11522. No gene is listed for this step.

[Cobalamin biosynthesis, cobyrinate a,c-diamide => cobalamin (module M00122, partly present)]
1. Cob(II)yrinate a,c diamide => Adenosyl cobyrinate a,c diamide. 2 ATP + 2 Cob(II)yrinate a,c diamide + [Reduced NADPH---hemoprotein reductase] <=> 2 Triphosphate + 2 Adenosyl cobyrinate a,c diamide + [Oxidized NADPH---hemoprotein reductase] (R12184, EC 2.5.1.17). Catalysed by cob(I)alamin adenosyltransferase: DB32_001666.
2. Adenosyl cobyrinate a,c diamide => Adenosyl cobyrinate hexaamide. Reaction R05225. No gene is listed for this step.
3. Adenosyl cobyrinate hexaamide => Adenosyl cobinamide. Reaction R07302. No gene is listed for this step.
4. Adenosyl cobinamide => Adenosyl cobinamide phosphate. Adenosyl cobinamide + ATP <=> Adenosyl cobinamide phosphate + ADP (R05221, EC 2.7.1.156). Catalysed by adenosylcobinamide kinase / adenosylcobinamide-phosphate guanylyltransferase: DB32_001472. Alternatively: Adenosyl cobinamide + GTP <=> Adenosyl cobinamide phosphate + GDP (R06558, EC 2.7.1.156). Catalysed by adenosylcobinamide kinase / adenosylcobinamide-phosphate guanylyltransferase: DB32_001472.
5. Adenosyl cobinamide phosphate => Adenosine-GDP-cobinamide. Adenosyl cobinamide phosphate + GTP <=> Adenosine-GDP-cobinamide + Diphosphate (R05222, EC 2.7.7.62). Catalysed by adenosylcobinamide kinase / adenosylcobinamide-phosphate guanylyltransferase: DB32_001472.
